Lactobacillus gallinarum strain HFD4 (Tjmoutinho/Lactobacillus): Anthocyanin biosynthesis
Organism: Lactobacillus gallinarum
6 reactions and 1 gene.
The model file names no subsystems; reactions are grouped by the subsystem or pathway that their identifiers have in BiGG, VMH, KEGG or MetaCyc, so a group may be only a fragment of its pathway.

1. hydroxycinnamoyl-CoA:anthocyanidin 3,5-diglucoside 5-O-glucoside-6'''-O-hydroxycinnamoyltransferase (rxn07670_c), EC 2.3.1.153
   4-Coumaroyl-CoA + Pelargonin <-> CoA + Pelargonidin 3-O-beta-D-glucoside 5-O-(6-coumaroyl-beta-D-glucoside)  (cytosol)
   Genes: 52242_._4_._peg_._384

2. hydroxycinnamoyl-CoA:anthocyanidin 3,5-diglucoside 5-O-glucoside-6'''-O-hydroxycinnamoyltransferase (rxn07721_c), EC 2.3.1.153
   Caffeoyl-CoA + Cyanin <-> CoA + Cyanidin 3-glucoside 5-caffeoylglucoside  (cytosol)
   Genes: 52242_._4_._peg_._384

3. hydroxycinnamoyl-CoA:anthocyanidin 3,5-diglucoside 5-O-glucoside-6'''-O-hydroxycinnamoyltransferase (rxn07734_c), EC 2.3.1.153
   Caffeoyl-CoA + Delphin <-> CoA + Delphinidin 3-glucoside 5-caffoyl-glucoside  (cytosol)
   Genes: 52242_._4_._peg_._384

4. hydroxycinnamoyl-CoA:anthocyanidin 3,5-diglucoside 5-O-glucoside-6'''-O-hydroxycinnamoyltransferase (rxn07673_c), EC 2.3.1.153
   4-Coumaroyl-CoA + Delphin <-> CoA + Delphinidin 3-O-beta-D-glucoside 5-O-(6-coumaroyl-beta-D-glucoside)  (cytosol)
   Genes: 52242_._4_._peg_._384

5. hydroxycinnamoyl-CoA:anthocyanidin 3,5-diglucoside 5-O-glucoside-6'''-O-hydroxycinnamoyltransferase (rxn07720_c), EC 2.3.1.153
   Caffeoyl-CoA + Pelargonin <-> CoA + Pelargonidin 3-glucoside 5-caffeoylglucoside  (cytosol)
   Genes: 52242_._4_._peg_._384

6. hydroxycinnamoyl-CoA:anthocyanidin 3,5-diglucoside 5-O-glucoside-6'''-O-hydroxycinnamoyltransferase (rxn07672_c), EC 2.3.1.153
   4-Coumaroyl-CoA + Cyanin <-> CoA + Cyanidin 3-O-beta-D-glucoside 5-O-(6-coumaroyl-beta-D-glucoside)  (cytosol)
   Genes: 52242_._4_._peg_._384